One subsystem of KBase model GCF_000196675.1, a genome-scale metabolic model of Pseudonocardia benzenivorans CB1190: 23 reactions and 28 genes.
The model file names no subsystems; reactions are grouped by the subsystem or pathway that their identifiers have in BiGG, VMH, KEGG or MetaCyc, so a group may be only a fragment of its pathway.

- H2O + L-Arginine → NH3 + Citrulline in the cytosol. L-Arginine iminohydrolase (EC 3.5.3.6), encoded by PSED_RS17715.
- 2-Oxoglutarate + N-Acetylornithine ⇌ L-Glutamate + 2-Acetamido-5-oxopentanoate in the cytosol. N2-Acetyl-L-ornithine:2-oxoglutarate aminotransferase (EC 2.6.1.11), encoded by PSED_RS19150.
- ATP + L-Glutamate ⇌ ADP + L-Glutamyl 5-phosphate in the cytosol. ATP:L-glutamate 5-phosphotransferase (EC 2.7.2.11), encoded by PSED_RS09995.
- NADPH + H+ + L-Glutamyl 5-phosphate → NADP + Phosphate + L-Glutamate5-semialdehyde in the cytosol. L-glutamate-5-semialdehyde:NADP+ 5-oxidoreductase (phosphorylating) (EC 1.2.1.41), encoded by PSED_RS05560.
- L-Glutamate5-semialdehyde → H2O + H+ + 1-Pyrroline-5-carboxylate in the cytosol. L-glutamate 5-semialdehyde dehydratase (spontaneous), no gene assigned.
- FAD + L-Proline ⇌ FADH2 + 1-Pyrroline-5-carboxylate in the cytosol. Proline dehydrogenase (EC 1.5.99.8), encoded by PSED_RS28100.
- NADP + L-Proline ⇌ NADPH + 2 H+ + 1-Pyrroline-5-carboxylate in the cytosol. L-Proline:NADP+ 5-oxidoreductase (EC 1.5.1.2), encoded by PSED_RS28090.
- NAD + L-Proline ⇌ NADH + 2 H+ + 1-Pyrroline-5-carboxylate in the cytosol. L-Proline:NAD+ 5-oxidoreductase (EC 1.5.1.2), encoded by PSED_RS28090.
- 2-Oxoglutarate + Ornithine ⇌ L-Glutamate + L-Glutamate5-semialdehyde in the cytosol. L-Ornithine:2-oxo-acid aminotransferase (EC 2.6.1.13), encoded by PSED_RS17705.
- L-Glutamate + N-Acetylornithine ⇌ Ornithine + N-Acetyl-L-glutamate in the cytosol. N2-Acetyl-L-ornithine:L-glutamate N-acetyltransferase (EC 2.3.1.35), encoded by PSED_RS19160.
- Ornithine + H+ → CO2 + Putrescine in the cytosol. L-ornithine carboxy-lyase (putrescine-forming) (EC 4.1.1.17), encoded by PSED_RS16705.
- Ornithine → NH3 + L-Proline in the cytosol. L-ornithine ammonia-lyase (cyclizing; L-proline-forming) (EC 4.3.1.12), encoded by PSED_RS06700.
- Ornithine + Carbamoylphosphate → Phosphate + H+ + Citrulline in the cytosol. Carbamoyl-phosphate:L-ornithine carbamoyltransferase (EC 2.1.3.3), encoded by PSED_RS19145.
- ATP + N-Acetyl-L-glutamate ⇌ ADP + n-acetylglutamyl-phosphate in the cytosol. ATP:N-acetyl-L-glutamate 5-phosphotransferase (EC 2.7.2.8), encoded by PSED_RS19155.
- NADPH + H+ + n-acetylglutamyl-phosphate → NADP + Phosphate + 2-Acetamido-5-oxopentanoate in the cytosol. N-acetyl-L-glutamate-5-semialdehyde:NADP+ 5-oxidoreductase (phosphrylating) (EC 1.2.1.38), encoded by PSED_RS19165.
- H2O + NAD + L-Glutamate5-semialdehyde → NADH + L-Glutamate + 2 H+ in the cytosol. L-Glutamate 5-semialdehyde:NAD+ oxidoreductase (EC 1.2.1.88, 1.5.1.12), encoded by PSED_RS25770.
- L-Arginine + H+ → CO2 + Agmatine in the cytosol. L-arginine carboxy-lyase (agmatine-forming) (EC 4.1.1.19), encoded by PSED_RS16705.
- H2O + L-Arginine → Ornithine + Urea in the cytosol. L-Arginine amidinohydrolase (EC 3.5.3.1), encoded by PSED_RS21665.
- FAD + trans-4-Hydroxy-L-proline ⇌ FADH2 + 3-Hydroxy-L-1-pyrroline-5-carboxylate in the cytosol. trans-4-Hydroxy-L-proline:(acceptor) oxidoreductase (EC 1.5.-.-), encoded by PSED_RS28100.
- H2O + NADP + 4-Aminobutanal → NADPH + 2 H+ + GABA in the cytosol. 4-Aminobutyraldehyde:NAD+ oxidoreductase (EC 1.2.1.3), encoded by PSED_RS10860 and PSED_RS09020 and PSED_RS09530 and PSED_RS08570 and PSED_RS06950 and PSED_RS28935 and PSED_RS10865 and PSED_RS14890.
- H2O + NAD + 4-Aminobutanal → NADH + 2 H+ + GABA in the cytosol. 4-aminobutanal:NAD+ 1-oxidoreductase (EC 1.2.1.-, 1.2.1.19, 1.2.1.3), encoded by PSED_RS10860 and PSED_RS09020 and PSED_RS09530 and PSED_RS08570 and PSED_RS06950 and PSED_RS28935 and PSED_RS10865 and PSED_RS14890.
- H2O + 3 H+ + Allophanate → 2 CO2 + 2 NH3 in the cytosol. Urea-1-carboxylate amidohydrolase (EC 3.5.1.54), encoded by (PSED_RS15905 and PSED_RS05990) or (PSED_RS30705 and PSED_RS30700).
- NADPH + O2 + L-Arginine + H+ → H2O + NADP + N-(omega)-Hydroxyarginine in the cytosol. L-Arginine,NADPH:oxygen oxidoreductase (N-(omega)-hydroxyarginine-forming) (EC 1.14.13.39), encoded by PSED_RS33030.

Genes: PSED_RS09995, PSED_RS19160, PSED_RS16705, PSED_RS17715, PSED_RS06700, PSED_RS28100, PSED_RS19150, PSED_RS19155, PSED_RS21665, PSED_RS28090, PSED_RS10860, PSED_RS09020, PSED_RS09530, PSED_RS08570, PSED_RS06950, PSED_RS28935, PSED_RS10865, PSED_RS14890, PSED_RS05560, PSED_RS17705, PSED_RS19165, PSED_RS25770, PSED_RS15905, PSED_RS05990, PSED_RS30705, PSED_RS30700, PSED_RS19145, PSED_RS33030

Subsystem: Arginine and proline metabolism